De Novo Triacylglycerol Biosynthesis TG(10:0/19:0/i-24:0) (SMP0031853, PW032752)

Organism: Homo sapiens
Category: Metabolic

Description
A triglyceride (TG, triacylglycerol, TAG, or triacylglyceride) is an ester derived from glycerol and three fatty acids. Triglycerides are the main constituents of body fat in humans and other animals, as well as vegetable fat. They are also present in the blood to enable the bidirectional transference of adipose fat and blood glucose from the liver, and are a major component of human skin oils. (Wikipedia) De novo biosynthesis of triglycerides is also known as the phosphatidic acid pathway, and it is mainly associated with the liver and adipose tissue. All membrane-localized enzymes are coloured dark green in the image. First, dihydroxyacetone phosphate (or glycerone phosphate) from glycolysis is used by the cytosolic enzyme glycerol-3-phosphate dehydrogenase [NAD(+)] to synthesize sn-glycerol 3-phosphate. Second, the mitochondrial outer membrane enzyme glycerol-3-phosphate acyltransferase esterifies an acyl-group to the sn-1 position of sn-glycerol 3-phosphate to form 1-acyl-sn-glycerol 3-phosphate (lysophosphatidic acid or LPA). The next three steps are localized to the endoplasmic reticulum membrane. The enzyme 1-acyl-sn-glycerol-3-phosphate acyltransferase converts LPA into phosphatidic acid (1,2-diacyl-sn-glycerol 3-phosphate) by esterifying an acyl-group to the sn-2 position of the glycerol backbone. Next, magnesium-dependent phosphatidate phosphatase catalyzes the conversion of phosphatidic acid into diacylglycerol. Last, the enzyme diacylglycerol O-acyltransferase synthesizes triacylglycerol from diacylglycerol and a fatty acyl-CoA.

Proteins
Glycerol-3-phosphate acyltransferase 1, mitochondrial (GPAM, Q9HCL2); Glycerol-3-phosphate dehydrogenase [NAD(+)], cytoplasmic (GPD1, P21695); 1-acyl-sn-glycerol-3-phosphate acyltransferase alpha (AGPAT1, Q99943); Diacylglycerol O-acyltransferase 1 (DGAT1, O75907); Phosphatidate phosphatase LPIN1 (LPIN1, Q14693)

Metabolites
Coenzyme A; DG(10:0/19:0/0:0); Decanoyl-CoA; Dihydroxyacetone phosphate; Glycerol 3-phosphate; Hydrogen Ion; Isotetracosanoyl-CoA; LPA(10:0/0:0); NAD; NADH; Nonadecanoyl-CoA; PA(10:0/19:0); Phosphate; TG(10:0/19:0/i-24:0); Water

Steps
1. NADH + Dihydroxyacetone phosphate + Hydrogen Ion => NAD + Glycerol 3-phosphate; enzyme: Glycerol-3-phosphate dehydrogenase [NAD(+)], cytoplasmic (GPD1)
2. Decanoyl-CoA + Glycerol 3-phosphate => Coenzyme A + LPA(10:0/0:0); enzyme: Glycerol-3-phosphate acyltransferase 1, mitochondrial (GPAM)
3. Nonadecanoyl-CoA + LPA(10:0/0:0) => Coenzyme A + PA(10:0/19:0); enzyme: 1-acyl-sn-glycerol-3-phosphate acyltransferase alpha (AGPAT1)
4. Water + PA(10:0/19:0) => Phosphate + DG(10:0/19:0/0:0); enzyme: Phosphatidate phosphatase LPIN1 (LPIN1)
5. Isotetracosanoyl-CoA + DG(10:0/19:0/0:0) => Coenzyme A + TG(10:0/19:0/i-24:0); enzyme: Diacylglycerol O-acyltransferase 1 (DGAT1)

Linked pathways
Glycolysis via Dihydroxyacetone phosphate

References
PMID 18238778, PMID 21873652, PMID 16214399, PMID 8944226, PMID 24549054, PMID 7772607, PMID 14702039, PMID 17974005